One subsystem of Path2Models BMID000000140764, a genome-scale metabolic model of Thermosipho africanus (strain TCF52B): 3 reactions and 3 genes.
The model assigns no subsystems; reactions are grouped by the KEGG pathway of their KEGG reaction, so a group may be only a fragment of its pathway. Arrows are two-way because the pipeline did not curate directions.

- H2O + lactosyl-N-acylsphingosine ⇌ D-galactosyl-N-acylsphingosine + D-galactopyranose in the intracellular. Digalactosylceramide galactohydrolase (EC 3.2.1.22), encoded by THA_1053 or THA_1970.
- H2O + lactosyl-N-acylsphingosine ⇌ beta-D-glucosyl-(1<->1)-ceramide + D-galactopyranose in the intracellular. R06099 (EC 3.2.1.23), encoded by THA_1578.
- H(+) + UDP + lactosyl-N-acylsphingosine ⇌ beta-D-glucosyl-(1<->1)-ceramide + UDP-alpha-D-galactose in the intracellular. UDP-galactose:beta-D-glucosyl-(1<->1)-ceramide beta-1,4-galactosyltransferase (EC 2.4.1.274, 2.4.1.275), encoded by THA_1578.

Subsystem: Sphingolipid metabolism